Pathway: Nucleotide metabolism - Roseibium aggregatum
KEGG pathway ragg01232
Organism: Roseibium aggregatum (Prokaryotes > Bacteria > Alphaproteobacteria > Roseibium)
Genes are placed on KEGG's reference pathway by orthology. The organism may not use every step.
Class: Pathway map

## Guanine ribonucleotide biosynthesis, IMP => GDP,GTP (module M00050, complete in this genome)
(1) IMP => Xanthosine 5'-phosphate. IMP + NAD+ + H2O <=> Xanthosine 5'-phosphate + NADH + H+ (R01130, EC 1.1.1.205). Catalysed by IMP dehydrogenase: guaB (QUB73_15655).
(2) Xanthosine 5'-phosphate => GMP. ATP + Xanthosine 5'-phosphate + Ammonia <=> AMP + Diphosphate + GMP (R01230, EC 6.3.5.2). Catalysed by GMP synthase (glutamine-hydrolysing): QUB73_02645, guaA (QUB73_15640). Alternatively: ATP + Xanthosine 5'-phosphate + L-Glutamine + H2O <=> AMP + Diphosphate + GMP + L-Glutamate (R01231, EC 6.3.5.2). Catalysed by GMP synthase (glutamine-hydrolysing): QUB73_02645, guaA.
(3) GMP <=> GDP. ATP + GMP <=> ADP + GDP (R00332, EC 2.7.4.8). Catalysed by guanylate kinase: gmk (QUB73_18005).
(4) GDP <=> GTP. ATP + GDP <=> ADP + GTP (R00330, EC 2.7.4.6). Catalysed by nucleoside-diphosphate kinase: ndk (QUB73_17915).

## Pyrimidine ribonucleotide biosynthesis, UMP => UDP/UTP,CDP/CTP (module M00052, complete in this genome)
(1) UMP <=> UDP. ATP + UMP <=> ADP + UDP (R00158, EC 2.7.4.22). Catalysed by uridylate kinase: pyrH (QUB73_14585).
(2) UDP <=> UTP. ATP + UDP <=> ADP + UTP (R00156, EC 2.7.4.6). Catalysed by nucleoside-diphosphate kinase: ndk.
(3) UTP => CTP. ATP + UTP + Ammonia <=> ADP + Orthophosphate + CTP (R00571, EC 6.3.4.2). Catalysed by CTP synthase: QUB73_15015. Alternatively: ATP + UTP + L-Glutamine + H2O <=> ADP + Orthophosphate + CTP + L-Glutamate (R00573, EC 6.3.4.2). Catalysed by CTP synthase: QUB73_15015.
(4) CTP <=> CDP. ATP + CDP <=> ADP + CTP (R00570, EC 2.7.4.6). Catalysed by nucleoside-diphosphate kinase: ndk.

## Adenine ribonucleotide degradation, AMP => Urate (module M00958, complete in this genome)
(1) AMP => IMP. Reaction R00181. No gene is listed for this step.
(2) IMP => Inosine. IMP + H2O <=> Inosine + Orthophosphate (R01126, EC 3.1.3.5). Catalysed by 5'-nucleotidase: QUB73_17835; 5'/3'-nucleotidase: surE (QUB73_15900); 5'-nucleotidase / UDP-sugar diphosphatase: QUB73_20990.
(3) From the substrate of step 1: AMP => Adenosine. AMP + H2O <=> Adenosine + Orthophosphate (R00183, EC 3.1.3.5). Catalysed by 5'-nucleotidase: QUB73_17835; 5'/3'-nucleotidase: surE; 5'-nucleotidase / UDP-sugar diphosphatase: QUB73_20990.
(4) Adenosine => Inosine. Adenosine + H2O <=> Inosine + Ammonia (R01560, EC 3.5.4.4). Catalysed by adenosine deaminase: QUB73_24840; purine-nucleoside/S-methyl-5'-thioadenosine phosphorylase / adenosine deaminase: pgeF (QUB73_08370).
(5) Inosine <=> Hypoxanthine. Inosine + Orthophosphate <=> Hypoxanthine + alpha-D-Ribose 1-phosphate (R01863, EC 2.4.2.1). Catalysed by purine-nucleoside phosphorylase: QUB73_24860; purine-nucleoside/S-methyl-5'-thioadenosine phosphorylase / adenosine deaminase: pgeF.
(6) Hypoxanthine => Xanthine. Hypoxanthine + NAD+ + H2O <=> Xanthine + NADH + H+ (R01768, EC 1.17.1.4). Catalysed by xanthine dehydrogenase small subunit: xdhA (QUB73_00790), xdhA (QUB73_15465); xanthine dehydrogenase large subunit: xdhB (QUB73_00795), xdhB (QUB73_15460).
(7) Xanthine => Urate. Xanthine + NAD+ + H2O <=> Urate + NADH + H+ (R02103, EC 1.17.1.4). Catalysed by xanthine dehydrogenase small subunit: xdhA; xanthine dehydrogenase large subunit: xdhB.

## Adenine ribonucleotide biosynthesis, IMP => ADP,ATP (module M00049, complete in this genome)
(1) IMP => N6-(1,2-Dicarboxyethyl)-AMP. GTP + IMP + L-Aspartate <=> GDP + Orthophosphate + N6-(1,2-Dicarboxyethyl)-AMP (R01135, EC 6.3.4.4). Catalysed by adenylosuccinate synthase: QUB73_05920.
(2) N6-(1,2-Dicarboxyethyl)-AMP => AMP. N6-(1,2-Dicarboxyethyl)-AMP <=> Fumarate + AMP (R01083, EC 4.3.2.2). Catalysed by adenylosuccinate lyase: purB (QUB73_11750).
(3) AMP <=> ADP. ATP + AMP <=> 2 ADP (R00127, EC 2.7.4.3). Catalysed by adenylate kinase: QUB73_13530.
(4) ADP <=> ATP. ATP + NDP <=> ADP + Nucleoside triphosphate (R00331, EC 2.7.4.6). Catalysed by nucleoside-diphosphate kinase: ndk.

## Guanine ribonucleotide degradation, GMP => Urate (module M00959, complete in this genome)
(1) GMP => Guanosine. GMP + H2O <=> Guanosine + Orthophosphate (R01227, EC 3.1.3.5). Catalysed by 5'-nucleotidase: QUB73_17835; 5'/3'-nucleotidase: surE; 5'-nucleotidase / UDP-sugar diphosphatase: QUB73_20990.
(2) Guanosine <=> Guanine. Guanosine + Orthophosphate <=> Guanine + alpha-D-Ribose 1-phosphate (R02147, EC 2.4.2.1). Catalysed by purine-nucleoside phosphorylase: QUB73_24860; purine-nucleoside/S-methyl-5'-thioadenosine phosphorylase / adenosine deaminase: pgeF.
(3) Guanine => Xanthine. Guanine + H2O <=> Xanthine + Ammonia (R01676, EC 3.5.4.3). Catalysed by guanine deaminase: guaD (QUB73_00810), guaD (QUB73_16855).
(4) Xanthine => Urate. Reaction R02103 (xdhA, xdhB), as in step 7 of module M00958.

## Deoxyribonucleotide biosynthesis, ADP/GDP/CDP/UDP => dATP/dGTP/dCTP/dUTP (module M00053, partly present)
(1) ADP => dADP. dADP + Thioredoxin disulfide + H2O <=> Thioredoxin + ADP (R02017, EC 1.17.4.1). Catalysed by ribonucleoside-diphosphate reductase alpha chain: QUB73_14215.
(2) dADP <=> dATP. ATP + dADP <=> ADP + dATP (R01137, EC 2.7.4.6). Catalysed by nucleoside-diphosphate kinase: ndk.
(3) New starting compound: GDP => dGDP. dGDP + Thioredoxin disulfide + H2O <=> GDP + Thioredoxin (R02019, EC 1.17.4.1). Catalysed by ribonucleoside-diphosphate reductase alpha chain: QUB73_14215.
(4) dGDP <=> dGTP. ATP + dGDP <=> ADP + dGTP (R01857, EC 2.7.4.6). Catalysed by nucleoside-diphosphate kinase: ndk.
(5) New starting compound: CDP => dCDP. dCDP + Thioredoxin disulfide + H2O <=> Thioredoxin + CDP (R02024, EC 1.17.4.1). Catalysed by ribonucleoside-diphosphate reductase alpha chain: QUB73_14215.
(6) dCDP <=> dCTP. ATP + dCDP <=> ADP + dCTP (R02326, EC 2.7.4.6). Catalysed by nucleoside-diphosphate kinase: ndk.
(7) New starting compound: UDP <=> dUDP. dUDP + Thioredoxin disulfide + H2O <=> Thioredoxin + UDP (R02018, EC 1.17.4.1). Catalysed by ribonucleoside-diphosphate reductase alpha chain: QUB73_14215.
(8) dUDP <=> dUTP. ATP + dUDP <=> ADP + dUTP (R02331, EC 2.7.4.6). Catalysed by nucleoside-diphosphate kinase: ndk.

## Pyrimidine deoxyribonucleotide biosynthesis, UDP => dTTP (module M00938, partly present)
(1) UDP <=> dUDP. Reaction R02018 (QUB73_14215), as in step 7 of module M00053.
(2) dUDP <=> dUTP. Reaction R02331 (ndk), as in step 8 of module M00053.
(3) dUTP => dUMP. dUTP + H2O <=> dUMP + Diphosphate (R02100, EC 3.6.1.23). Catalysed by dUTP diphosphatase: dut (QUB73_01270).
(4) dUMP => dTMP. dUMP + 5,10-Methylenetetrahydrofolate <=> Dihydrofolate + dTMP (R02101, EC 2.1.1.45). Catalysed by thymidylate synthase: QUB73_09920.
(5) dTMP => dTDP. ATP + dTMP <=> ADP + dTDP (R02094, EC 2.7.4.9). Catalysed by dTMP kinase: tmk (QUB73_15325).
(6) dTDP <=> dTTP. ATP + dTDP <=> ADP + dTTP (R02093, EC 2.7.4.6). Catalysed by nucleoside-diphosphate kinase: ndk.

## Further reactions
* AMP => Adenine. AMP + H2O <=> Adenine + D-Ribose 5-phosphate (R00182, EC 3.2.2.4). Catalysed by AMP nucleosidase: QUB73_23130.
* Adenine <=> AMP. AMP + Diphosphate <=> Adenine + 5-Phospho-alpha-D-ribose 1-diphosphate (R00190, EC 2.4.2.7). Catalysed by adenine phosphoribosyltransferase: QUB73_08215.
* Adenine => Hypoxanthine. Adenine + H2O <=> Hypoxanthine + Ammonia (R01244, EC 3.5.4.2). Catalysed by adenine deaminase: ade (QUB73_10440).
* Hypoxanthine => IMP. IMP + Diphosphate <=> Hypoxanthine + 5-Phospho-alpha-D-ribose 1-diphosphate (R01132, EC 2.4.2.8). Catalysed by hypoxanthine phosphoribosyltransferase: hpt (QUB73_02135).
* dGTP => Deoxyguanosine. dGTP + H2O <=> Deoxyguanosine + Triphosphate (R01856, EC 3.1.5.1). Catalysed by dGTPase: QUB73_15970.
* dGMP => Deoxyguanosine. dGMP + H2O <=> Deoxyguanosine + Orthophosphate (R01968, EC 3.1.3.5, 3.1.3.89). Catalysed by 5'-nucleotidase: QUB73_17835; 5'/3'-nucleotidase: surE; 5'-nucleotidase: QUB73_22865; 5'-nucleotidase / UDP-sugar diphosphatase: QUB73_20990.
* Deoxyguanosine <=> Guanine. Deoxyguanosine + Orthophosphate <=> Guanine + 2-Deoxy-D-ribose 1-phosphate (R01969, EC 2.4.2.1). Catalysed by purine-nucleoside phosphorylase: QUB73_24860.
* Guanine => GMP. GMP + Diphosphate <=> Guanine + 5-Phospho-alpha-D-ribose 1-diphosphate (R01229, EC 2.4.2.22, 2.4.2.8). Catalysed by hypoxanthine phosphoribosyltransferase: hpt; xanthine phosphoribosyltransferase: gpt (QUB73_12645).
* dGMP <=> dGDP. ATP + dGMP <=> ADP + dGDP (R02090, EC 2.7.4.8). Catalysed by guanylate kinase: gmk.
* Cytosine => Uracil. Cytosine + H2O <=> Uracil + Ammonia (R00974, EC 3.5.4.1). Catalysed by cytosine/creatinine deaminase: QUB73_00550, QUB73_08330, QUB73_12990.
* Uracil => UMP. UMP + Diphosphate <=> Uracil + 5-Phospho-alpha-D-ribose 1-diphosphate (R00966, EC 2.4.2.9). Catalysed by uracil phosphoribosyltransferase: upp (QUB73_24825).
* UMP => Uridine. UMP + H2O <=> Uridine + Orthophosphate (R00963, EC 3.1.3.5). Catalysed by 5'-nucleotidase: QUB73_17835; 5'/3'-nucleotidase: surE; 5'-nucleotidase / UDP-sugar diphosphatase: QUB73_20990.
* CMP => Cytidine. CMP + H2O <=> Cytidine + Orthophosphate (R00511, EC 3.1.3.5). Catalysed by 5'-nucleotidase: QUB73_17835; 5'/3'-nucleotidase: surE; 5'-nucleotidase / UDP-sugar diphosphatase: QUB73_20990.
* CMP <=> CDP. ATP + CMP <=> ADP + CDP (R00512, EC 2.7.4.25). Catalysed by CMP/dCMP kinase: cmk (QUB73_25655).
* Cytidine => Uridine. Cytidine + H2O <=> Uridine + Ammonia (R01878, EC 3.5.4.5). Catalysed by cytidine deaminase: cdd (QUB73_24865).
* dCMP => dUMP. dCMP + H2O <=> dUMP + Ammonia (R01663, EC 3.5.4.12). Catalysed by dCMP deaminase: QUB73_30830.
* dUMP => dUDP. ATP + dUMP <=> ADP + dUDP (R02098, EC 2.7.4.9). Catalysed by dTMP kinase: tmk.
* dUMP => Deoxyuridine. dUMP + H2O <=> Deoxyuridine + Orthophosphate (R02102, EC 3.1.3.5, 3.1.3.89). Catalysed by 5'-nucleotidase: QUB73_17835; 5'/3'-nucleotidase: surE; 5'-nucleotidase: QUB73_22865; 5'-nucleotidase / UDP-sugar diphosphatase: QUB73_20990.
* Deoxyuridine => dUMP. ATP + Deoxyuridine <=> ADP + dUMP (R02099, EC 2.7.1.21). Catalysed by thymidine kinase: QUB73_08500.
* dCMP => Deoxycytidine. dCMP + H2O <=> Deoxycytidine + Orthophosphate (R01664, EC 3.1.3.5, 3.1.3.89). Catalysed by 5'-nucleotidase: QUB73_17835; 5'/3'-nucleotidase: surE; 5'-nucleotidase: QUB73_22865; 5'-nucleotidase / UDP-sugar diphosphatase: QUB73_20990.
* dCMP <=> dCDP. ATP + dCMP <=> ADP + dCDP (R01665, EC 2.7.4.25). Catalysed by CMP/dCMP kinase: cmk.
* Deoxycytidine => Deoxyuridine. Deoxycytidine + H2O <=> Deoxyuridine + Ammonia (R02485, EC 3.5.4.5). Catalysed by cytidine deaminase: cdd.
* dCTP => dUTP. dCTP + H2O <=> dUTP + Ammonia (R02325, EC 3.5.4.13). Catalysed by dCTP deaminase: QUB73_22240.
* dTMP => Thymidine. dTMP + H2O <=> Thymidine + Orthophosphate (R01569, EC 3.1.3.5, 3.1.3.89). Catalysed by 5'-nucleotidase: QUB73_17835; 5'/3'-nucleotidase: surE; 5'-nucleotidase: QUB73_22865; 5'-nucleotidase / UDP-sugar diphosphatase: QUB73_20990.
* Thymidine => dTMP. ATP + Thymidine <=> ADP + dTMP (R01567, EC 2.7.1.21). Catalysed by thymidine kinase: QUB73_08500.
* Thymidine <=> Thymine. Thymidine + Orthophosphate <=> Thymine + 2-Deoxy-D-ribose 1-phosphate (R01570, EC 2.4.2.4). Catalysed by thymidine phosphorylase: deoA (QUB73_24850).
* dTTP => dTMP. dTTP + H2O <=> dTMP + Diphosphate (R11323, EC 3.6.1.9, 3.6.1.-). Catalysed by nucleoside triphosphate diphosphatase: mazG (QUB73_15225); nucleoside triphosphate pyrophosphatase: QUB73_01765, QUB73_21000.
* Adenosine <=> Adenine. Adenosine + Orthophosphate <=> Adenine + alpha-D-Ribose 1-phosphate (R01561, EC 2.4.2.1). Catalysed by purine-nucleoside phosphorylase: QUB73_24860; purine-nucleoside/S-methyl-5'-thioadenosine phosphorylase / adenosine deaminase: pgeF.
* Xanthine => Xanthosine 5'-phosphate. Xanthosine 5'-phosphate + Diphosphate <=> Xanthine + 5-Phospho-alpha-D-ribose 1-diphosphate (R02142, EC 2.4.2.22, 2.4.2.8). Catalysed by hypoxanthine phosphoribosyltransferase: hpt; xanthine phosphoribosyltransferase: gpt.
* Xanthosine 5'-phosphate => Xanthosine. Xanthosine 5'-phosphate + H2O <=> Xanthosine + Orthophosphate (R02719, EC 3.1.3.5). Catalysed by 5'-nucleotidase: QUB73_17835; 5'/3'-nucleotidase: surE; 5'-nucleotidase / UDP-sugar diphosphatase: QUB73_20990.
* Xanthosine <=> Xanthine. Xanthosine + Orthophosphate <=> Xanthine + alpha-D-Ribose 1-phosphate (R02297, EC 2.4.2.1). Catalysed by purine-nucleoside phosphorylase: QUB73_24860.
* ATP => AMP. ATP + H2O <=> AMP + Diphosphate (R00087, EC 3.6.1.9). Catalysed by nucleoside triphosphate diphosphatase: mazG.
* GTP => GMP. GTP + H2O <=> GMP + Diphosphate (R00426, EC 3.6.1.9). Catalysed by nucleoside triphosphate diphosphatase: mazG.
* UTP => UMP. UTP + H2O <=> UMP + Diphosphate (R00662, EC 3.6.1.9, 3.6.1.-). Catalysed by nucleoside triphosphate diphosphatase: mazG; nucleoside triphosphate pyrophosphatase: QUB73_01765, QUB73_21000.
* CTP => CMP. CTP + H2O <=> CMP + Diphosphate (R00515, EC 3.6.1.9, 3.6.1.-). Catalysed by nucleoside triphosphate diphosphatase: mazG; nucleoside triphosphate pyrophosphatase: QUB73_01765, QUB73_21000.
* XTP => Xanthosine 5'-phosphate. XTP + H2O <=> Xanthosine 5'-phosphate + Diphosphate (R02720, EC 3.6.1.66). Catalysed by XTP/dITP diphosphohydrolase: rdgB (QUB73_01495).
* dIDP <=> dITP. ATP + dIDP <=> ADP + dITP (R03530, EC 2.7.4.6). Catalysed by nucleoside-diphosphate kinase: ndk.
* dITP => 2'-Deoxyinosine 5'-phosphate. dITP + H2O <=> 2'-Deoxyinosine 5'-phosphate + Diphosphate (R03531, EC 3.6.1.66). Catalysed by XTP/dITP diphosphohydrolase: rdgB.
* 2'-Deoxyinosine 5'-phosphate => Deoxyinosine. 2'-Deoxyinosine 5'-phosphate + H2O <=> Deoxyinosine + Orthophosphate (R12958, EC 3.1.3.5, 3.1.3.89). Catalysed by 5'-nucleotidase: QUB73_17835; 5'/3'-nucleotidase: surE; 5'-nucleotidase: QUB73_22865; 5'-nucleotidase / UDP-sugar diphosphatase: QUB73_20990.
* Deoxyinosine <=> Hypoxanthine. Deoxyinosine + Orthophosphate <=> Hypoxanthine + 2-Deoxy-D-ribose 1-phosphate (R02748, EC 2.4.2.1). Catalysed by purine-nucleoside phosphorylase: QUB73_24860.
* IDP <=> ITP. ATP + IDP <=> ADP + ITP (R00722, EC 2.7.4.6). Catalysed by nucleoside-diphosphate kinase: ndk.
* dAMP <=> dADP. ATP + dAMP <=> ADP + dADP (R01547, EC 2.7.4.3). Catalysed by adenylate kinase: QUB73_13530.
* dAMP => Deoxyadenosine. dAMP + H2O <=> Deoxyadenosine + Orthophosphate (R02088, EC 3.1.3.5, 3.1.3.89). Catalysed by 5'-nucleotidase: QUB73_17835; 5'/3'-nucleotidase: surE; 5'-nucleotidase: QUB73_22865; 5'-nucleotidase / UDP-sugar diphosphatase: QUB73_20990.
* Deoxyadenosine => Deoxyinosine. Deoxyadenosine + H2O <=> Deoxyinosine + Ammonia (R02556, EC 3.5.4.4). Catalysed by adenosine deaminase: QUB73_24840.
* Deoxyadenosine <=> Adenine. Deoxyadenosine + Orthophosphate <=> Adenine + 2-Deoxy-D-ribose 1-phosphate (R02557, EC 2.4.2.1). Catalysed by purine-nucleoside phosphorylase: QUB73_24860.

## Modules complete in this genome
* Adenine ribonucleotide biosynthesis, IMP => ADP,ATP (M00049)
* Guanine ribonucleotide biosynthesis, IMP => GDP,GTP (M00050)
* Pyrimidine ribonucleotide biosynthesis, UMP => UDP/UTP,CDP/CTP (M00052)
* Guanine ribonucleotide degradation, GMP => Urate (M00959)
* Adenine ribonucleotide degradation, AMP => Urate (M00958)
